# Metabolic pathways - Bradyrhizobium sp. ORS 278 (part 1 of 10)
KEGG pathway bra01100
Organism: Bradyrhizobium sp. ORS 278 (Prokaryotes > Bacteria > Alphaproteobacteria > Bradyrhizobium)
Genes are placed on KEGG's reference pathway by orthology. The organism may not use every step.
Class: Pathway map

## Fatty acid biosynthesis, elongation (module M00083, complete in this genome)
1) Acetyl-[acyl-carrier protein] + Malonyl-[acyl-carrier protein] <=> Acetoacetyl-[acp]. Acetyl-[acyl-carrier protein] + Malonyl-[acyl-carrier protein] <=> Acetoacetyl-[acp] + CO2 + Acyl-carrier protein (R04355, EC 2.3.1.179, 2.3.1.41). Catalysed by 3-oxoacyl-[acyl-carrier-protein] synthase I: fabB (BRADO0062); 3-oxoacyl-[acyl-carrier-protein] synthase II: fabF (BRADO3314), BRADO4677, fabF (BRADO4678).
2) Acetoacetyl-[acp] <=> (3R)-3-Hydroxybutanoyl-[acyl-carrier protein]. (3R)-3-Hydroxybutanoyl-[acyl-carrier protein] + NADP+ <=> Acetoacetyl-[acp] + NADPH + H+ (R04533, EC 1.1.1.100). Catalysed by 3-oxoacyl-[acyl-carrier protein] reductase: BRADO1083, BRADO1085, fabG (BRADO3311), BRADO6290, BRADO6424.
3) (3R)-3-Hydroxybutanoyl-[acyl-carrier protein] <=> But-2-enoyl-[acyl-carrier protein]. (3R)-3-Hydroxybutanoyl-[acyl-carrier protein] <=> But-2-enoyl-[acyl-carrier protein] + H2O (R04428, EC 4.2.1.59). Catalysed by 3-hydroxyacyl-[acyl-carrier protein] dehydratase / trans-2-decenoyl-[acyl-carrier protein] isomerase: fabA (BRADO0063), fabA (BRADO2366); 3-hydroxyacyl-[acyl-carrier-protein] dehydratase: fabZ (BRADO4130), BRADO4676.
4) But-2-enoyl-[acyl-carrier protein] <=> Butyryl-[acp]. Butyryl-[acp] + NAD+ <=> But-2-enoyl-[acyl-carrier protein] + NADH + H+ (R04429, EC 1.3.1.9). Catalysed by enoyl-[acyl-carrier protein] reductase I: fabI (BRADO0061), fabI (BRADO2151), fabI (BRADO6363). Alternatively: Butyryl-[acp] + NADP+ <=> But-2-enoyl-[acyl-carrier protein] + NADPH + H+ (R04430, EC 1.3.1.10). Catalysed by enoyl-[acyl-carrier protein] reductase I: fabI.
5) Butyryl-[acp] + Malonyl-[acyl-carrier protein] <=> 3-Oxohexanoyl-[acp]. Butyryl-[acp] + Malonyl-[acyl-carrier protein] <=> 3-Oxohexanoyl-[acp] + CO2 + Acyl-carrier protein (R04952, EC 2.3.1.179, 2.3.1.41). Catalysed by 3-oxoacyl-[acyl-carrier-protein] synthase I: fabB; 3-oxoacyl-[acyl-carrier-protein] synthase II: fabF, BRADO4677.
6) 3-Oxohexanoyl-[acp] <=> (3R)-3-Hydroxyhexanoyl-[acyl-carrier protein]. (3R)-3-Hydroxyhexanoyl-[acyl-carrier protein] + NADP+ <=> 3-Oxohexanoyl-[acp] + NADPH + H+ (R04953, EC 1.1.1.100). Catalysed by 3-oxoacyl-[acyl-carrier protein] reductase: BRADO1083, BRADO1085, fabG, BRADO6290, BRADO6424.
7) (3R)-3-Hydroxyhexanoyl-[acyl-carrier protein] <=> trans-Hex-2-enoyl-[acp]. (3R)-3-Hydroxyhexanoyl-[acyl-carrier protein] <=> trans-Hex-2-enoyl-[acp] + H2O (R04954, EC 4.2.1.59). Catalysed by 3-hydroxyacyl-[acyl-carrier protein] dehydratase / trans-2-decenoyl-[acyl-carrier protein] isomerase: fabA; 3-hydroxyacyl-[acyl-carrier-protein] dehydratase: fabZ, BRADO4676.
8) trans-Hex-2-enoyl-[acp] <=> Hexanoyl-[acp]. Hexanoyl-[acp] + NAD+ <=> trans-Hex-2-enoyl-[acp] + NADH + H+ (R04955, EC 1.3.1.9). Catalysed by enoyl-[acyl-carrier protein] reductase I: fabI. Alternatively: Hexanoyl-[acp] + NADP+ <=> trans-Hex-2-enoyl-[acp] + NADPH + H+ (R04956, EC 1.3.1.10). Catalysed by enoyl-[acyl-carrier protein] reductase I: fabI.
9) Hexanoyl-[acp] + Malonyl-[acyl-carrier protein] <=> 3-Oxooctanoyl-[acp]. Hexanoyl-[acp] + Malonyl-[acyl-carrier protein] <=> 3-Oxooctanoyl-[acp] + CO2 + Acyl-carrier protein (R04957, EC 2.3.1.179, 2.3.1.41). Catalysed by 3-oxoacyl-[acyl-carrier-protein] synthase I: fabB; 3-oxoacyl-[acyl-carrier-protein] synthase II: fabF, BRADO4677.
10) 3-Oxooctanoyl-[acp] <=> (3R)-3-Hydroxyoctanoyl-[acyl-carrier protein]. (3R)-3-Hydroxyoctanoyl-[acyl-carrier protein] + NADP+ <=> 3-Oxooctanoyl-[acp] + NADPH + H+ (R04536, EC 1.1.1.100). Catalysed by 3-oxoacyl-[acyl-carrier protein] reductase: BRADO1083, BRADO1085, fabG, BRADO6290, BRADO6424.
11) (3R)-3-Hydroxyoctanoyl-[acyl-carrier protein] <=> trans-Oct-2-enoyl-[acp]. (3R)-3-Hydroxyoctanoyl-[acyl-carrier protein] <=> trans-Oct-2-enoyl-[acp] + H2O (R04537, EC 4.2.1.59). Catalysed by 3-hydroxyacyl-[acyl-carrier protein] dehydratase / trans-2-decenoyl-[acyl-carrier protein] isomerase: fabA; 3-hydroxyacyl-[acyl-carrier-protein] dehydratase: fabZ, BRADO4676.
12) trans-Oct-2-enoyl-[acp] <=> Octanoyl-[acp]. Octanoyl-[acp] + NAD+ <=> trans-Oct-2-enoyl-[acp] + NADH + H+ (R04958, EC 1.3.1.9). Catalysed by enoyl-[acyl-carrier protein] reductase I: fabI. Alternatively: Octanoyl-[acp] + NADP+ <=> trans-Oct-2-enoyl-[acp] + NADPH + H+ (R04959, EC 1.3.1.10). Catalysed by enoyl-[acyl-carrier protein] reductase I: fabI.
13) Octanoyl-[acp] + Malonyl-[acyl-carrier protein] <=> 3-Oxodecanoyl-[acp]. Octanoyl-[acp] + Malonyl-[acyl-carrier protein] <=> 3-Oxodecanoyl-[acp] + CO2 + Acyl-carrier protein (R04960, EC 2.3.1.179, 2.3.1.41). Catalysed by 3-oxoacyl-[acyl-carrier-protein] synthase I: fabB; 3-oxoacyl-[acyl-carrier-protein] synthase II: fabF, BRADO4677.
14) 3-Oxodecanoyl-[acp] <=> (3R)-3-Hydroxydecanoyl-[acyl-carrier protein]. (3R)-3-Hydroxydecanoyl-[acyl-carrier protein] + NADP+ <=> 3-Oxodecanoyl-[acp] + NADPH (R04534, EC 1.1.1.100). Catalysed by 3-oxoacyl-[acyl-carrier protein] reductase: BRADO1083, BRADO1085, fabG, BRADO6290, BRADO6424.
15) (3R)-3-Hydroxydecanoyl-[acyl-carrier protein] <=> trans-Dec-2-enoyl-[acp]. (3R)-3-Hydroxydecanoyl-[acyl-carrier protein] <=> trans-Dec-2-enoyl-[acp] + H2O (R04535, EC 4.2.1.59). Catalysed by 3-hydroxyacyl-[acyl-carrier protein] dehydratase / trans-2-decenoyl-[acyl-carrier protein] isomerase: fabA; 3-hydroxyacyl-[acyl-carrier-protein] dehydratase: fabZ, BRADO4676.
16) trans-Dec-2-enoyl-[acp] <=> Decanoyl-[acp]. Decanoyl-[acp] + NAD+ <=> trans-Dec-2-enoyl-[acp] + NADH + H+ (R04961, EC 1.3.1.9). Catalysed by enoyl-[acyl-carrier protein] reductase I: fabI. Alternatively: Decanoyl-[acp] + NADP+ <=> trans-Dec-2-enoyl-[acp] + NADPH + H+ (R04962, EC 1.3.1.10). Catalysed by enoyl-[acyl-carrier protein] reductase I: fabI.
17) Decanoyl-[acp] + Malonyl-[acyl-carrier protein] <=> 3-Oxododecanoyl-[acp]. Decanoyl-[acp] + Malonyl-[acyl-carrier protein] <=> 3-Oxododecanoyl-[acp] + CO2 + Acyl-carrier protein (R04963, EC 2.3.1.179, 2.3.1.41). Catalysed by 3-oxoacyl-[acyl-carrier-protein] synthase I: fabB; 3-oxoacyl-[acyl-carrier-protein] synthase II: fabF, BRADO4677.
18) 3-Oxododecanoyl-[acp] <=> (3R)-3-Hydroxydodecanoyl-[acyl-carrier protein]. (3R)-3-Hydroxydodecanoyl-[acyl-carrier protein] + NADP+ <=> 3-Oxododecanoyl-[acp] + NADPH + H+ (R04964, EC 1.1.1.100). Catalysed by 3-oxoacyl-[acyl-carrier protein] reductase: BRADO1083, BRADO1085, fabG, BRADO6290, BRADO6424.
19) (3R)-3-Hydroxydodecanoyl-[acyl-carrier protein] <=> trans-Dodec-2-enoyl-[acp]. (3R)-3-Hydroxydodecanoyl-[acyl-carrier protein] <=> trans-Dodec-2-enoyl-[acp] + H2O (R04965, EC 4.2.1.59). Catalysed by 3-hydroxyacyl-[acyl-carrier protein] dehydratase / trans-2-decenoyl-[acyl-carrier protein] isomerase: fabA; 3-hydroxyacyl-[acyl-carrier-protein] dehydratase: fabZ, BRADO4676.
20) trans-Dodec-2-enoyl-[acp] <=> Dodecanoyl-[acyl-carrier protein]. Dodecanoyl-[acyl-carrier protein] + NAD+ <=> trans-Dodec-2-enoyl-[acp] + NADH + H+ (R04724, EC 1.3.1.9). Catalysed by enoyl-[acyl-carrier protein] reductase I: fabI. Alternatively: Dodecanoyl-[acyl-carrier protein] + NADP+ <=> trans-Dodec-2-enoyl-[acp] + NADPH + H+ (R04725, EC 1.3.1.10). Catalysed by enoyl-[acyl-carrier protein] reductase I: fabI.
21) Dodecanoyl-[acyl-carrier protein] + Malonyl-[acyl-carrier protein] <=> 3-Oxotetradecanoyl-[acp]. Dodecanoyl-[acyl-carrier protein] + Malonyl-[acyl-carrier protein] <=> 3-Oxotetradecanoyl-[acp] + CO2 + Acyl-carrier protein (R04726, EC 2.3.1.179, 2.3.1.41). Catalysed by 3-oxoacyl-[acyl-carrier-protein] synthase I: fabB; 3-oxoacyl-[acyl-carrier-protein] synthase II: fabF, BRADO4677.
22) 3-Oxotetradecanoyl-[acp] <=> (3R)-3-Hydroxytetradecanoyl-[acyl-carrier protein]. (3R)-3-Hydroxytetradecanoyl-[acyl-carrier protein] + NADP+ <=> 3-Oxotetradecanoyl-[acp] + NADPH + H+ (R04566, EC 1.1.1.100). Catalysed by 3-oxoacyl-[acyl-carrier protein] reductase: BRADO1083, BRADO1085, fabG, BRADO6290, BRADO6424.
23) (3R)-3-Hydroxytetradecanoyl-[acyl-carrier protein] <=> trans-Tetradec-2-enoyl-[acp]. (3R)-3-Hydroxytetradecanoyl-[acyl-carrier protein] <=> trans-Tetradec-2-enoyl-[acp] + H2O (R04568, EC 4.2.1.59). Catalysed by 3-hydroxyacyl-[acyl-carrier protein] dehydratase / trans-2-decenoyl-[acyl-carrier protein] isomerase: fabA; 3-hydroxyacyl-[acyl-carrier-protein] dehydratase: fabZ, BRADO4676.
24) trans-Tetradec-2-enoyl-[acp] <=> Tetradecanoyl-[acp]. Tetradecanoyl-[acp] + NAD+ <=> trans-Tetradec-2-enoyl-[acp] + NADH + H+ (R04966, EC 1.3.1.9). Catalysed by enoyl-[acyl-carrier protein] reductase I: fabI. Alternatively: Tetradecanoyl-[acp] + NADP+ <=> trans-Tetradec-2-enoyl-[acp] + NADPH + H+ (R04967, EC 1.3.1.10). Catalysed by enoyl-[acyl-carrier protein] reductase I: fabI.
25) Tetradecanoyl-[acp] + Malonyl-[acyl-carrier protein] <=> 3-Oxohexadecanoyl-[acp]. Tetradecanoyl-[acp] + Malonyl-[acyl-carrier protein] <=> 3-Oxohexadecanoyl-[acp] + CO2 + Acyl-carrier protein (R04968, EC 2.3.1.179, 2.3.1.41). Catalysed by 3-oxoacyl-[acyl-carrier-protein] synthase I: fabB; 3-oxoacyl-[acyl-carrier-protein] synthase II: fabF, BRADO4677.
26) 3-Oxohexadecanoyl-[acp] <=> (3R)-3-Hydroxypalmitoyl-[acyl-carrier protein]. (3R)-3-Hydroxypalmitoyl-[acyl-carrier protein] + NADP+ <=> 3-Oxohexadecanoyl-[acp] + NADPH + H+ (R04543, EC 1.1.1.100). Catalysed by 3-oxoacyl-[acyl-carrier protein] reductase: BRADO1083, BRADO1085, fabG, BRADO6290, BRADO6424.
27) (3R)-3-Hydroxypalmitoyl-[acyl-carrier protein] <=> trans-Hexadec-2-enoyl-[acp]. (3R)-3-Hydroxypalmitoyl-[acyl-carrier protein] <=> trans-Hexadec-2-enoyl-[acp] + H2O (R04544, EC 4.2.1.59). Catalysed by 3-hydroxyacyl-[acyl-carrier protein] dehydratase / trans-2-decenoyl-[acyl-carrier protein] isomerase: fabA; 3-hydroxyacyl-[acyl-carrier-protein] dehydratase: fabZ, BRADO4676.
28) trans-Hexadec-2-enoyl-[acp] <=> Hexadecanoyl-[acp]. Hexadecanoyl-[acp] + NAD+ <=> trans-Hexadec-2-enoyl-[acp] + NADH + H+ (R04969, EC 1.3.1.9). Catalysed by enoyl-[acyl-carrier protein] reductase I: fabI. Alternatively: Hexadecanoyl-[acp] + NADP+ <=> trans-Hexadec-2-enoyl-[acp] + NADPH + H+ (R04970, EC 1.3.1.10). Catalysed by enoyl-[acyl-carrier protein] reductase I: fabI.

## beta-Oxidation (module M00087, complete in this genome)
1) Palmitoyl-CoA <=> trans-Hexadec-2-enoyl-CoA. Palmitoyl-CoA + FAD <=> trans-Hexadec-2-enoyl-CoA + FADH2 (R01279, EC 1.3.8.7). Catalysed by acyl-CoA dehydrogenase: BRADO0653, BRADO1442, BRADO2575, BRADO3035, BRADO3126, BRADO6881, BRADO6906.
2) trans-Hexadec-2-enoyl-CoA <=> (S)-3-Hydroxyhexadecanoyl-CoA. (S)-3-Hydroxyhexadecanoyl-CoA <=> trans-Hexadec-2-enoyl-CoA + H2O (R04738, EC 4.2.1.17). Catalysed by enoyl-CoA hydratase: BRADO2663; 3-hydroxyacyl-CoA dehydrogenase / enoyl-CoA hydratase / 3-hydroxybutyryl-CoA epimerase: BRADO6723.
3) (S)-3-Hydroxyhexadecanoyl-CoA <=> 3-Oxopalmitoyl-CoA. (S)-3-Hydroxyhexadecanoyl-CoA + NAD+ <=> 3-Oxopalmitoyl-CoA + NADH + H+ (R04737, EC 1.1.1.35). Catalysed by 3-hydroxyacyl-CoA dehydrogenase / enoyl-CoA hydratase / 3-hydroxybutyryl-CoA epimerase: BRADO6723; 3-hydroxyacyl-CoA dehydrogenase: pimF (BRADO0981).
4) 3-Oxopalmitoyl-CoA <=> Tetradecanoyl-CoA + Acetyl-CoA. Tetradecanoyl-CoA + Acetyl-CoA <=> CoA + 3-Oxopalmitoyl-CoA (R03991, EC 2.3.1.16). Catalysed by acetyl-CoA acyltransferase: BRADO0929, pimB (BRADO0983).
5) Tetradecanoyl-CoA <=> trans-Tetradec-2-enoyl-CoA. Tetradecanoyl-CoA + FAD <=> trans-Tetradec-2-enoyl-CoA + FADH2 (R03990, EC 1.3.8.7). Catalysed by acyl-CoA dehydrogenase: BRADO0653, BRADO1442, BRADO2575, BRADO3035, BRADO3126, BRADO6881, BRADO6906.
6) trans-Tetradec-2-enoyl-CoA <=> (S)-3-Hydroxytetradecanoyl-CoA. (S)-3-Hydroxytetradecanoyl-CoA <=> trans-Tetradec-2-enoyl-CoA + H2O (R04740, EC 4.2.1.17). Catalysed by enoyl-CoA hydratase: BRADO2663; 3-hydroxyacyl-CoA dehydrogenase / enoyl-CoA hydratase / 3-hydroxybutyryl-CoA epimerase: BRADO6723.
7) (S)-3-Hydroxytetradecanoyl-CoA <=> 3-Oxotetradecanoyl-CoA. (S)-3-Hydroxytetradecanoyl-CoA + NAD+ <=> 3-Oxotetradecanoyl-CoA + NADH (R04739, EC 1.1.1.35). Catalysed by 3-hydroxyacyl-CoA dehydrogenase / enoyl-CoA hydratase / 3-hydroxybutyryl-CoA epimerase: BRADO6723; 3-hydroxyacyl-CoA dehydrogenase: pimF.
8) 3-Oxotetradecanoyl-CoA <=> Lauroyl-CoA + Acetyl-CoA. Lauroyl-CoA + Acetyl-CoA <=> CoA + 3-Oxotetradecanoyl-CoA (R03858, EC 2.3.1.16). Catalysed by acetyl-CoA acyltransferase: BRADO0929, pimB.
9) Lauroyl-CoA <=> 2-trans-Dodecenoyl-CoA. Lauroyl-CoA + FAD <=> 2-trans-Dodecenoyl-CoA + FADH2 (R03857, EC 1.3.8.7). Catalysed by acyl-CoA dehydrogenase: BRADO0653, BRADO1442, BRADO2575, BRADO3035, BRADO3126, BRADO6881, BRADO6906.
10) 2-trans-Dodecenoyl-CoA <=> (S)-3-Hydroxydodecanoyl-CoA. (S)-3-Hydroxydodecanoyl-CoA <=> 2-trans-Dodecenoyl-CoA + H2O (R04170, EC 4.2.1.17). Catalysed by enoyl-CoA hydratase: BRADO2663; 3-hydroxyacyl-CoA dehydrogenase / enoyl-CoA hydratase / 3-hydroxybutyryl-CoA epimerase: BRADO6723.
11) (S)-3-Hydroxydodecanoyl-CoA <=> 3-Oxododecanoyl-CoA. (S)-3-Hydroxydodecanoyl-CoA + NAD+ <=> 3-Oxododecanoyl-CoA + NADH + H+ (R04741, EC 1.1.1.35). Catalysed by 3-hydroxyacyl-CoA dehydrogenase / enoyl-CoA hydratase / 3-hydroxybutyryl-CoA epimerase: BRADO6723; 3-hydroxyacyl-CoA dehydrogenase: pimF.
12) 3-Oxododecanoyl-CoA <=> Decanoyl-CoA + Acetyl-CoA. Decanoyl-CoA + Acetyl-CoA <=> CoA + 3-Oxododecanoyl-CoA (R04742, EC 2.3.1.16). Catalysed by acetyl-CoA acyltransferase: BRADO0929, pimB.
13) Decanoyl-CoA <=> trans-Dec-2-enoyl-CoA. Decanoyl-CoA + FAD <=> trans-Dec-2-enoyl-CoA + FADH2 (R04754, EC 1.3.8.7). Catalysed by acyl-CoA dehydrogenase: BRADO0653, BRADO1442, BRADO2575, BRADO3035, BRADO3126, BRADO6881, BRADO6906.
14) trans-Dec-2-enoyl-CoA <=> (S)-Hydroxydecanoyl-CoA. (S)-Hydroxydecanoyl-CoA <=> trans-Dec-2-enoyl-CoA + H2O (R04744, EC 4.2.1.17). Catalysed by enoyl-CoA hydratase: BRADO2663; 3-hydroxyacyl-CoA dehydrogenase / enoyl-CoA hydratase / 3-hydroxybutyryl-CoA epimerase: BRADO6723.
15) (S)-Hydroxydecanoyl-CoA <=> 3-Oxodecanoyl-CoA. (S)-Hydroxydecanoyl-CoA + NAD+ <=> 3-Oxodecanoyl-CoA + NADH + H+ (R04743, EC 1.1.1.35). Catalysed by 3-hydroxyacyl-CoA dehydrogenase: pimF.
16) 3-Oxodecanoyl-CoA <=> Octanoyl-CoA + Acetyl-CoA. Octanoyl-CoA + Acetyl-CoA <=> CoA + 3-Oxodecanoyl-CoA (R03778, EC 2.3.1.16). Catalysed by acetyl-CoA acyltransferase: BRADO0929, pimB.
17) Octanoyl-CoA <=> trans-Oct-2-enoyl-CoA. Octanoyl-CoA + FAD <=> trans-Oct-2-enoyl-CoA + FADH2 (R03777, EC 1.3.8.7). Catalysed by acyl-CoA dehydrogenase: BRADO0653, BRADO1442, BRADO2575, BRADO3035, BRADO3126, BRADO6881, BRADO6906.
18) trans-Oct-2-enoyl-CoA <=> (S)-3-Hydroxyoctanoyl-CoA. (S)-3-Hydroxyoctanoyl-CoA <=> trans-Oct-2-enoyl-CoA + H2O (R04746, EC 4.2.1.17). Catalysed by enoyl-CoA hydratase: BRADO2663; 3-hydroxyacyl-CoA dehydrogenase / enoyl-CoA hydratase / 3-hydroxybutyryl-CoA epimerase: BRADO6723.
19) (S)-3-Hydroxyoctanoyl-CoA <=> 3-Oxooctanoyl-CoA. (S)-3-Hydroxyoctanoyl-CoA + NAD+ <=> 3-Oxooctanoyl-CoA + NADH + H+ (R04745, EC 1.1.1.35). Catalysed by 3-hydroxyacyl-CoA dehydrogenase / enoyl-CoA hydratase / 3-hydroxybutyryl-CoA epimerase: BRADO6723; 3-hydroxyacyl-CoA dehydrogenase: pimF.
20) 3-Oxooctanoyl-CoA <=> Hexanoyl-CoA + Acetyl-CoA. Hexanoyl-CoA + Acetyl-CoA <=> CoA + 3-Oxooctanoyl-CoA (R04747, EC 2.3.1.16). Catalysed by acetyl-CoA acyltransferase: BRADO0929, pimB.
21) Hexanoyl-CoA <=> trans-Hex-2-enoyl-CoA. Hexanoyl-CoA + FAD <=> trans-Hex-2-enoyl-CoA + FADH2 (R04751, EC 1.3.8.7). Catalysed by acyl-CoA dehydrogenase: BRADO0653, BRADO1442, BRADO2575, BRADO3035, BRADO3126, BRADO6881, BRADO6906.
22) trans-Hex-2-enoyl-CoA <=> (S)-Hydroxyhexanoyl-CoA. (S)-Hydroxyhexanoyl-CoA <=> trans-Hex-2-enoyl-CoA + H2O (R04749, EC 4.2.1.17). Catalysed by enoyl-CoA hydratase: BRADO2663; 3-hydroxyacyl-CoA dehydrogenase / enoyl-CoA hydratase / 3-hydroxybutyryl-CoA epimerase: BRADO6723.
23) (S)-Hydroxyhexanoyl-CoA <=> 3-Oxohexanoyl-CoA. (S)-Hydroxyhexanoyl-CoA + NAD+ <=> 3-Oxohexanoyl-CoA + NADH + H+ (R04748, EC 1.1.1.35). Catalysed by 3-hydroxyacyl-CoA dehydrogenase / enoyl-CoA hydratase / 3-hydroxybutyryl-CoA epimerase: BRADO6723; 3-hydroxyacyl-CoA dehydrogenase: pimF.
24) 3-Oxohexanoyl-CoA <=> Butanoyl-CoA + Acetyl-CoA. Acetyl-CoA + Butanoyl-CoA <=> CoA + 3-Oxohexanoyl-CoA (R01177, EC 2.3.1.16, 2.3.1.9). Catalysed by acetyl-CoA C-acetyltransferase: phbA (BRADO0562), BRADO0929, pimB, BRADO2393, BRADO2565, BRADO3110, atoB (BRADO3134), BRADO4314, BRADO6724.
25) Butanoyl-CoA <=> Crotonoyl-CoA. Butanoyl-CoA + FAD <=> FADH2 + Crotonoyl-CoA (R01175, EC 1.3.8.7). Catalysed by acyl-CoA dehydrogenase: BRADO0653, BRADO1442, BRADO2575, BRADO3035, BRADO3126, BRADO6881, BRADO6906.
26) Crotonoyl-CoA <=> (S)-3-Hydroxybutanoyl-CoA. (S)-3-Hydroxybutanoyl-CoA <=> Crotonoyl-CoA + H2O (R03026, EC 4.2.1.17). Catalysed by enoyl-CoA hydratase: BRADO2663; 3-hydroxyacyl-CoA dehydrogenase / enoyl-CoA hydratase / 3-hydroxybutyryl-CoA epimerase: BRADO6723.
27) (S)-3-Hydroxybutanoyl-CoA <=> Acetoacetyl-CoA. (S)-3-Hydroxybutanoyl-CoA + NAD+ <=> Acetoacetyl-CoA + NADH + H+ (R01975, EC 1.1.1.35). Catalysed by 3-hydroxyacyl-CoA dehydrogenase / enoyl-CoA hydratase / 3-hydroxybutyryl-CoA epimerase: BRADO6723; 3-hydroxyacyl-CoA dehydrogenase: pimF.
28) Acetoacetyl-CoA <=> Acetyl-CoA. 2 Acetyl-CoA <=> CoA + Acetoacetyl-CoA (R00238, EC 2.3.1.16, 2.3.1.9). Catalysed by acetyl-CoA C-acetyltransferase: phbA, BRADO0929, pimB, BRADO2393, BRADO2565, BRADO3110, atoB, BRADO4314, BRADO6724.

## Citrate cycle (TCA cycle, Krebs cycle) (module M00009, complete in this genome)
1) Acetyl-CoA + Oxaloacetate <=> Citrate. Citrate + CoA <=> Acetyl-CoA + H2O + Oxaloacetate (R00351, EC 2.3.3.1). Catalysed by citrate synthase: BRADO0613, BRADO0614, gltA (BRADO4126).
2) Citrate <=> Isocitrate. Citrate <=> cis-Aconitate + H2O (R01325, EC 4.2.1.3). Catalysed by aconitate hydratase: acnA (BRADO0393). Then: Isocitrate <=> cis-Aconitate + H2O (R01900, EC 4.2.1.3). Catalysed by aconitate hydratase: acnA. Alternatively: Citrate <=> Isocitrate (R01324, EC 4.2.1.3). Catalysed by aconitate hydratase: acnA.
3) Isocitrate <=> 2-Oxoglutarate. Isocitrate + NADP+ <=> Oxalosuccinate + NADPH + H+ (R01899, EC 1.1.1.42). Catalysed by isocitrate dehydrogenase: icd (BRADO2759). Then: Oxalosuccinate <=> 2-Oxoglutarate + CO2 (R00268, EC 1.1.1.42). Catalysed by isocitrate dehydrogenase: icd. Alternatively: Isocitrate + NADP+ <=> 2-Oxoglutarate + CO2 + NADPH + H+ (R00267, EC 1.1.1.42). Catalysed by isocitrate dehydrogenase: icd.
4) 2-Oxoglutarate + Enzyme N6-(lipoyl)lysine => [Dihydrolipoyllysine-residue succinyltransferase] S-succinyldihydrolipoyllysine. 2-Oxoglutarate + Thiamin diphosphate <=> 3-Carboxy-1-hydroxypropyl-ThPP + CO2 (R00621, EC 1.2.4.2). Catalysed by 2-oxoglutarate dehydrogenase E1 component: sucA (BRADO0406). Then: 3-Carboxy-1-hydroxypropyl-ThPP + Enzyme N6-(lipoyl)lysine <=> [Dihydrolipoyllysine-residue succinyltransferase] S-succinyldihydrolipoyllysine + Thiamin diphosphate (R03316, EC 1.2.4.2). Catalysed by 2-oxoglutarate dehydrogenase E1 component: sucA. Alternatively: 2-Oxoglutarate + Enzyme N6-(lipoyl)lysine <=> [Dihydrolipoyllysine-residue succinyltransferase] S-succinyldihydrolipoyllysine + CO2 (R01700, EC 1.2.4.2). Catalysed by 2-oxoglutarate dehydrogenase E1 component: sucA.
5) [Dihydrolipoyllysine-residue succinyltransferase] S-succinyldihydrolipoyllysine => Succinyl-CoA + Enzyme N6-(dihydrolipoyl)lysine. Succinyl-CoA + Enzyme N6-(dihydrolipoyl)lysine <=> CoA + [Dihydrolipoyllysine-residue succinyltransferase] S-succinyldihydrolipoyllysine (R02570, EC 2.3.1.61). Catalysed by 2-oxoglutarate dehydrogenase E2 component (dihydrolipoamide succinyltransferase): sucB (BRADO0407).
6) Enzyme N6-(dihydrolipoyl)lysine <=> Enzyme N6-(lipoyl)lysine. Enzyme N6-(dihydrolipoyl)lysine + NAD+ <=> Enzyme N6-(lipoyl)lysine + NADH + H+ (R07618, EC 1.8.1.4). Catalysed by dihydrolipoyl dehydrogenase: lpd (BRADO0409), lpD (BRADO4083).
  Alternative to steps 4-5: 2-Oxoglutarate <=> Succinyl-CoA. 2 Reduced ferredoxin + Succinyl-CoA + CO2 + 2 H+ <=> 2 Oxidized ferredoxin + 2-Oxoglutarate + CoA (R01197, EC 1.2.7.11, 1.2.7.3). Catalysed by 2-oxoglutarate/2-oxoacid ferredoxin oxidoreductase subunit alpha: BRADO5801; 2-oxoglutarate/2-oxoacid ferredoxin oxidoreductase subunit beta: BRADO5802.
7) Succinyl-CoA <=> Succinate. ATP + Succinate + CoA <=> ADP + Orthophosphate + Succinyl-CoA (R00405, EC 6.2.1.5). Catalysed by succinyl-CoA synthetase alpha subunit: sucD (BRADO0405); succinyl-CoA synthetase beta subunit: sucC (BRADO0404). Alternatively: Succinyl-CoA + Acetate <=> Acetyl-CoA + Succinate (R10343, EC 2.8.3.18). Catalysed by succinyl-CoA:acetate CoA-transferase: BRADO2714.
8) Succinate <=> Fumarate. Quinone + Succinate <=> Hydroquinone + Fumarate (R02164, EC 1.3.5.1). Catalysed by succinate dehydrogenase flavoprotein subunit: sdhA (BRADO0234); succinate dehydrogenase iron-sulfur subunit: sdhB (BRADO0235); succinate dehydrogenase cytochrome b subunit: sdhC (BRADO0232); succinate dehydrogenase membrane anchor subunit: sdhD (BRADO0233).
9) Fumarate <=> (S)-Malate. (S)-Malate <=> Fumarate + H2O (R01082, EC 4.2.1.2). Catalysed by fumarate hydratase, class I: fumA (BRADO5016); fumarate hydratase, class II: fumC (BRADO5584).
10) (S)-Malate <=> Oxaloacetate. (S)-Malate + NAD+ <=> Oxaloacetate + NADH + H+ (R00342, EC 1.1.1.37). Catalysed by malate dehydrogenase: mdh (BRADO0403).

## Reductive pentose phosphate cycle (Calvin cycle) (module M00165, complete in this genome)
1) CO2 + D-Ribulose 1,5-bisphosphate <=> 3-Phospho-D-glycerate. D-Ribulose 1,5-bisphosphate + CO2 + H2O <=> 2 3-Phospho-D-glycerate (R00024, EC 4.1.1.39). Catalysed by ribulose-bisphosphate carboxylase large chain: cbbL (BRADO1659), cbbL (BRADO2274); ribulose-bisphosphate carboxylase small chain: cbbS (BRADO1660), cbbS (BRADO2275).
2) 3-Phospho-D-glycerate <=> 3-Phospho-D-glyceroyl phosphate. ATP + 3-Phospho-D-glycerate <=> ADP + 3-Phospho-D-glyceroyl phosphate (R01512, EC 2.7.2.3). Catalysed by phosphoglycerate kinase: cbbK (BRADO1122).
3) 3-Phospho-D-glyceroyl phosphate <=> D-Glyceraldehyde 3-phosphate. D-Glyceraldehyde 3-phosphate + Orthophosphate + NAD+ <=> 3-Phospho-D-glyceroyl phosphate + NADH + H+ (R01061, EC 1.2.1.12). Catalysed by glyceraldehyde 3-phosphate dehydrogenase (phosphorylating): cbbG (BRADO1124).
4) D-Glyceraldehyde 3-phosphate <=> Glycerone phosphate (R01015, EC 5.3.1.1). Catalysed by triosephosphate isomerase (TIM): tpiA (BRADO4107).
5) D-Glyceraldehyde 3-phosphate + Glycerone phosphate <=> D-Fructose 1,6-bisphosphate. D-Fructose 1,6-bisphosphate <=> Glycerone phosphate + D-Glyceraldehyde 3-phosphate (R01068, EC 4.1.2.13). Catalysed by fructose-bisphosphate aldolase, class II: cbbA (BRADO1120), cbbA (BRADO1658).
6) D-Fructose 1,6-bisphosphate <=> D-Fructose 6-phosphate. D-Fructose 1,6-bisphosphate + H2O <=> D-Fructose 6-phosphate + Orthophosphate (R00762, EC 3.1.3.11). Catalysed by fructose-1,6-bisphosphatase I: cbbF (BRADO1655); fructose-1,6-bisphosphatase II / sedoheptulose-1,7-bisphosphatase: glpX (BRADO3573).
7) D-Fructose 6-phosphate + D-Glyceraldehyde 3-phosphate <=> D-Erythrose 4-phosphate + D-Xylulose 5-phosphate (R01067, EC 2.2.1.1). Catalysed by transketolase: cbbT (BRADO1126), cbbT (BRADO1657), BRADO4763, BRADO4764, BRADO5169, BRADO5170.
8) D-Erythrose 4-phosphate + Glycerone phosphate <=> Sedoheptulose 1,7-bisphosphate. Sedoheptulose 1,7-bisphosphate <=> Glycerone phosphate + D-Erythrose 4-phosphate (R01829, EC 4.1.2.13). Catalysed by fructose-bisphosphate aldolase, class II: cbbA.
9) From the product of step 7: D-Erythrose 4-phosphate + D-Fructose 6-phosphate <=> Sedoheptulose 7-phosphate + D-Glyceraldehyde 3-phosphate. Sedoheptulose 7-phosphate + D-Glyceraldehyde 3-phosphate <=> D-Erythrose 4-phosphate + D-Fructose 6-phosphate (R08575, EC 2.2.1.2). Catalysed by transaldolase / glucose-6-phosphate isomerase: BRADO5809.
10) From the product of step 8: Sedoheptulose 1,7-bisphosphate <=> Sedoheptulose 7-phosphate. Sedoheptulose 1,7-bisphosphate + H2O <=> Sedoheptulose 7-phosphate + Orthophosphate (R01845, EC 3.1.3.11, 3.1.3.37). Catalysed by fructose-1,6-bisphosphatase II / sedoheptulose-1,7-bisphosphatase: glpX.
11) Sedoheptulose 7-phosphate + D-Glyceraldehyde 3-phosphate <=> D-Ribose 5-phosphate + D-Xylulose 5-phosphate (R01641, EC 2.2.1.1). Catalysed by transketolase: cbbT, BRADO4763, BRADO4764, BRADO5169, BRADO5170.
12) D-Ribose 5-phosphate <=> D-Ribulose 5-phosphate (R01056, EC 5.3.1.6). Catalysed by ribose 5-phosphate isomerase A: rpiA (BRADO4714).
13) From the product of step 11: D-Xylulose 5-phosphate <=> D-Ribulose 5-phosphate. D-Ribulose 5-phosphate <=> D-Xylulose 5-phosphate (R01529, EC 5.1.3.1). Catalysed by ribulose-phosphate 3-epimerase: rpe (BRADO2842).
14) D-Ribulose 5-phosphate <=> D-Ribulose 1,5-bisphosphate. ATP + D-Ribulose 5-phosphate <=> ADP + D-Ribulose 1,5-bisphosphate (R01523, EC 2.7.1.19). Catalysed by phosphoribulokinase: cbbP (BRADO1656).

## Tetrahydrofolate biosynthesis, GTP => THF (module M00126, complete in this genome)
1) GTP <=> Formamidopyrimidine nucleoside triphosphate. GTP + H2O <=> Formamidopyrimidine nucleoside triphosphate (R00428, EC 3.5.4.16). Catalysed by GTP cyclohydrolase IA: BRADO2613, folE (BRADO2984).
2) Formamidopyrimidine nucleoside triphosphate <=> 2,5-Diaminopyrimidine nucleoside triphosphate. Formamidopyrimidine nucleoside triphosphate + H2O <=> 2,5-Diaminopyrimidine nucleoside triphosphate + Formate (R05046, EC 3.5.4.16). Catalysed by GTP cyclohydrolase IA: BRADO2613, folE.
3) 2,5-Diaminopyrimidine nucleoside triphosphate <=> 2,5-Diamino-6-(5'-triphosphoryl-3',4'-trihydroxy-2'-oxopentyl)-amino-4-oxopyrimidine (R05048, EC 3.5.4.16). Catalysed by GTP cyclohydrolase IA: BRADO2613, folE.
4) 2,5-Diamino-6-(5'-triphosphoryl-3',4'-trihydroxy-2'-oxopentyl)-amino-4-oxopyrimidine <=> 7,8-Dihydroneopterin 3'-triphosphate. 7,8-Dihydroneopterin 3'-triphosphate + H2O <=> 2,5-Diamino-6-(5'-triphosphoryl-3',4'-trihydroxy-2'-oxopentyl)-amino-4-oxopyrimidine (R04639, EC 3.5.4.16). Catalysed by GTP cyclohydrolase IA: BRADO2613, folE.
5) 7,8-Dihydroneopterin 3'-triphosphate <=> Dihydroneopterin phosphate. Reaction R04638. No gene is listed for this step.
6) Dihydroneopterin phosphate <=> 7,8-Dihydroneopterin. Reaction R04621. No gene is listed for this step.
  Alternative to steps 5-6: 7,8-Dihydroneopterin 3'-triphosphate <=> 7,8-Dihydroneopterin. 7,8-Dihydroneopterin 3'-triphosphate + 3 H2O <=> 7,8-Dihydroneopterin + 3 Orthophosphate (R04620, EC 3.1.3.1). Catalysed by alkaline phosphatase D: putative alkaline phosphatase (phoD) (BRADO0256).
7) 7,8-Dihydroneopterin <=> 6-(Hydroxymethyl)-7,8-dihydropterin. 7,8-Dihydroneopterin <=> Glycolaldehyde + 6-(Hydroxymethyl)-7,8-dihydropterin (R03504, EC 4.1.2.25). Catalysed by 7,8-dihydroneopterin aldolase/epimerase/oxygenase: folB (BRADO2684).
8) 6-(Hydroxymethyl)-7,8-dihydropterin <=> 6-Hydroxymethyl-7,8-dihydropterin diphosphate. ATP + 6-(Hydroxymethyl)-7,8-dihydropterin <=> AMP + 6-Hydroxymethyl-7,8-dihydropterin diphosphate (R03503, EC 2.7.6.3). Catalysed by 2-amino-4-hydroxy-6-hydroxymethyldihydropteridine diphosphokinase: folK (BRADO2683).
9) From the product of step 7: 6-(Hydroxymethyl)-7,8-dihydropterin <=> Dihydropteroate. 6-(Hydroxymethyl)-7,8-dihydropterin + 4-Aminobenzoate <=> Dihydropteroate + H2O (R03066, EC 2.5.1.15). Catalysed by dihydropteroate synthase: folP (BRADO2685).
10) From the product of step 8: 6-Hydroxymethyl-7,8-dihydropterin diphosphate <=> Dihydropteroate. 6-Hydroxymethyl-7,8-dihydropterin diphosphate + 4-Aminobenzoate <=> Diphosphate + Dihydropteroate (R03067, EC 2.5.1.15). Catalysed by dihydropteroate synthase: folP.
11) Dihydropteroate <=> Dihydrofolate. ATP + Dihydropteroate + L-Glutamate <=> ADP + Orthophosphate + Dihydrofolate (R02237, EC 6.3.2.12, 6.3.2.17). Catalysed by dihydrofolate synthase / folylpolyglutamate synthase: BRADO0088.
12) Dihydrofolate <=> Tetrahydrofolate. Tetrahydrofolate + NAD+ <=> Dihydrofolate + NADH + H+ (R00936, EC 1.5.1.3). Catalysed by dihydrofolate reductase: folA (BRADO5576). Alternatively: Tetrahydrofolate + NADP+ <=> Dihydrofolate + NADPH + H+ (R00939, EC 1.5.1.3). Catalysed by dihydrofolate reductase: folA.

## Pentose phosphate pathway (Pentose phosphate cycle) (module M00004, complete in this genome)
1) beta-D-Glucose 6-phosphate <=> D-Glucono-1,5-lactone 6-phosphate. beta-D-Glucose 6-phosphate + NADP+ <=> D-Glucono-1,5-lactone 6-phosphate + NADPH + H+ (R02736, EC 1.1.1.363, 1.1.1.49). Catalysed by glucose-6-phosphate 1-dehydrogenase: zwf (BRADO5811). Alternatively: beta-D-Glucose 6-phosphate + NAD+ <=> D-Glucono-1,5-lactone 6-phosphate + NADH + H+ (R10907, EC 1.1.1.363). Catalysed by glucose-6-phosphate 1-dehydrogenase: zwf.
2) D-Glucono-1,5-lactone 6-phosphate <=> 6-Phospho-D-gluconate. D-Glucono-1,5-lactone 6-phosphate + H2O <=> 6-Phospho-D-gluconate (R02035, EC 3.1.1.31). Catalysed by 6-phosphogluconolactonase: BRADO5812; 6-phosphogluconolactonase: conserved hypothetical protein (BRADO5790).
